LF_bin_27_pep (JianfengLiu1/Biohydrogen_GEMs_iMeta): genome-scale metabolic model of an organism or community that the file does not name
File LF_bin_27_pep.xml in the GitHub repository JianfengLiu1/Biohydrogen_GEMs_iMeta.

The model has 1109 reactions, 780 metabolites and 413 genes. Metabolites by compartment: cytosol 518, extracellular space 183, periplasm 79.
The model file names no subsystems; reactions are grouped by the subsystem or pathway that their identifiers have in BiGG, VMH, KEGG or MetaCyc, so a group may be only a fragment of its pathway.

Subsystems (reactions, genes):
- Exchange and demand reactions: 183, 0
- Transport: 108, 102
- Nucleotide Salvage Pathway: 77, 43
- Cofactor and Prosthetic Group Biosynthesis: 65, 29
- Transport, Inner Membrane: 60, 50
- Alternate Carbon Metabolism: 48, 46
- Transport, Outer Membrane Porin: 31, 1
- Nucleotide Metabolism: 27, 6
- Amino Acid Metabolism: 23, 4
- Transport, extracellular: 21, 12
- Glycolysis / Gluconeogenesis: 20, 27
- Tyrosine, Tryptophan, and Phenylalanine Metabolism: 18, 8
- Glycerophospholipid metabolism: 18, 6
- Cell Envelope Biosynthesis: 16, 11
- Methionine Metabolism: 15, 7
- Purine and Pyrimidine Biosynthesis: 14, 7
- Threonine and Lysine Metabolism: 14, 10
- Valine, leucine, and isoleucine metabolism: 14, 2
- ATP-driven transport: 13, 14
- Inorganic Ion Transport and Metabolism: 12, 6
- Arginine and proline metabolism: 12, 8
- Histidine metabolism: 11, 2
- Transport, Outer Membrane: 10, 0
- Cysteine Metabolism: 10, 7
- Cofactor and Prosthetic Group Metabolism: 10, 4
- Pentose phosphate pathway: 10, 8
- Glycine and Serine Metabolism: 8, 7
- Folate Metabolism: 8, 8
- Reactions with no subsystem: 8, 3
- Murein Recycling: 7, 5
- Fructose and mannose metabolism: 7, 7
- Oxidative Phosphorylation: 7, 4
- Pyrimidine metabolism: 7, 5
- Nucleotides and nucleic acids: 6, 3
- Pyruvate metabolism: 6, 6
- Purine metabolism: 6, 6
- Citric Acid Cycle: 6, 5
- Transport, ABC system: 6, 3
- Nitrogen metabolism: 6, 3
- Metabolite Repair: 6, 1
- D-Arginine and D-ornithine metabolism: 5, 5
- Murein Biosynthesis: 5, 1
- Carbohydrate Metabolism: 5, 4
- Alanine and Aspartate Metabolism: 5, 5
- Alternate Carbon and Nitrogen source, Dipeptide Metabolism: 5, 1
- Starch and sucrose metabolism: 5, 3
- Aromatic Compound degradation: 5, 0
- Secondary transporters: 5, 2
- Amino acids and related molecules: 5, 3
- Central Metabolism: 5, 3
- Mannan Metabolism: 5, 1
- Lipid Metabolism: 5, 2
- Transport of unknown mechanism: 4, 0
- Stickland Reaction: 4, 3
- Folate biosynthesis: 4, 1
- Glyoxylate Metabolism: 4, 1
- NAD Metabolism: 4, 4
- Membrane Lipid Metabolism: 3, 2
- Sulfur metabolism: 3, 0
- Butanoate metabolism: 3, 3
- Galactose metabolism: 3, 2
- Glutamate metabolism: 3, 4
- Anaplerotic Reactions: 3, 2
- Glycolysis: 2, 2
- Carbohydrates and related molecules: 2, 2
- Cellulose Metabolism: 2, 0
- Energy Metabolism: 2, 1
- Glycine, serine and threonine metabolism: 2, 3
- Alanine, aspartate and glutamate metabolism: 2, 0
- Biomass and maintenance functions: 2, 2
- Valine, leucine and isoleucine degradation: 2, 1
- Vitamins and Cofactor Biosynthesis: 2, 0
- Alternate Carbon, Butanediol Metabolism: 1, 1
- Nucleotides: 1, 1
- Glycerolipid metabolism: 1, 1
- Ubiquinone and other terpenoid-quinone biosynthesis: 1, 0
- Lysine degradation: 1, 2
- Glyoxylate and dicarboxylate metabolism: 1, 2
- Formaldehyde Metabolism: 1, 0
- Fatty Acid Metabolism: 1, 0
- Iron uptake and metabolism: 1, 0
- One carbon pool by folate: 1, 2
- Glutathione metabolism: 1, 1
- Nitrite metabolism: 1, 1
- Sulfite metabolism: 1, 0
- Laminarine Metabolism: 1, 0
- Cysteine and methionine metabolism: 1, 1
- Oxidoreduction of electron transfer metabolites: 1, 1
- beta-Alanine metabolism: 1, 1
- Other: 1, 0
- TCA cycle: 1, 1
- Translation: 1, 0
- Raffinose Metabolism: 1, 0
- Glycogen and sucrose metabolism: 1, 1
- Thiamine metabolism: 1, 0
- Aminosugar metabolism: 1, 1
- Amino sugar and nucleotide sugar metabolism: 1, 0
- Peptidoglycan Metabolism: 1, 1
- Cell Wall/Membrane/Envelope Metabolism: 1, 0
- Xylan Metabolism: 1, 1
- Channel-type facilitator: 1, 4
- Purine metabolism (De novo): 1, 0
- Phenylalanine, tyrosine and tryptophan biosynthesis: 1, 0
- Wood Ljungadhl Pathway: 1, 0
- Arginine and proline metabolism;Urea cycle and metabolism of amino groups: 1, 0
- Riboflavin metabolism: 1, 0
- Valine, leucine and isoleucine biosynthesis: 1, 0
- Cofactor and Prosthetic Group Biosynthesis, Thiamine Metabolism: 1, 0
- Intracellular demand: 1, 0
- Nicotinate and nicotinamide metabolism: 1, 0
- Pyrimidine metabolism (De novo): 1, 0

Biomass reaction Biomass reaction: 0.000223 10-Formyltetrahydrofolate + 0.513689 L-Alanine + 0.000223 S-Adenosyl-L-methionine + 0.295792 L-Arginine + 0.241055 L-Asparagine + 0.241055 L-Aspartate + 54.1248 ATP + 0.005205 Calcium + 0.005205 Chloride + 0.000576 Coenzyme A + 0.0001 Co2+ + 0.133508 CTP + 0.000709 Copper + 0.09158 L-Cysteine + 0.026166 DATP + 0.027017 DCTP + 0.027017 DGTP + 0.026166 DTTP + 0.000223 Flavin adenine dinucleotide oxidized + 0.006715 Fe2+ + 0.007808 Iron (Fe3+) + 0.26316 L-Glutamine + 0.26316 L-Glutamate + 0.612638 Glycine + 0.215096 GTP + 48.6015 H2O + 0.094738 L-Histidine + 0.290529 L-Isoleucine + 0.195193 Potassium + 0.450531 L-Leucine + 0.343161 L-Lysine + 0.153686 L-Methionine + 0.008675 Magnesium + 0.000223 5,10-Methylenetetrahydrofolate + 0.000691 Manganese + 0.0001 Menaquinol 8 + 0.001831 Nicotinamide adenine dinucleotide + 0.000447 Nicotinamide adenine dinucleotide phosphate + 0.185265 L-Phenylalanine + 0.221055 L-Proline + 0.000223 Pyridoxal 5'-phosphate + 0.000223 Riboflavin C17H20N4O6 + 0.215792 L-Serine + 0.004338 Sulfate + 0.000223 5,6,7,8-Tetrahydrofolate + 0.000223 Thiamine diphosphate + 0.253687 L-Threonine + 0.056843 L-Tryptophan + 0.137896 L-Tyrosine + 0.1 Undecaprenyl-diphospho-N-acetylmuramoyl-(N-acetylglucosamine)-L-ala-D-glu-meso-2,6-diaminopimeloyl-D-ala-D-ala + 0.144104 UTP + 0.423162 L-Valine + 0.000341 Zinc => 53.95 ADP + 53.95 H+ + 53.9457 Phosphate + 0.773903 Diphosphate